One subsystem of ecoli_k12-draft (kshitijtandon/fisabio-gapseq-workshop), a genome-scale metabolic model of an organism or community that the file does not name: 4 reactions and 2 genes.

reaction | equation | compartment | EC | gene rule | PMID
2-Deoxy-5-keto-D-gluconic acid 6-phosphate Dihydroxyacetone phosphate-lyase | DKHP ⇌ 3-Oxopropanoate + Glycerone-phosphate | cytosol | 4.1.2.29 | NP_417606.1 | -
3-Oxopropanoate:NAD+ oxidoreductase (decarboxylating, CoA-acetylating) | NAD + CoA + 3-Oxopropanoate → CO2 + NADH + Acetyl-CoA | cytosol | 1.2.1.18 | NP_415903.4 | -
3-Oxopropanoate:NADP+ oxidoreductase (decarboxylating, CoA-acetylating) | NADP + CoA + 3-Oxopropanoate → CO2 + NADPH + Acetyl-CoA | cytosol | 1.2.1.18 | NP_415903.4 | -
3-oxopropanoate:NADP+ oxidoreductase (CoA-malonylating) | NADP + CoA + 3-Oxopropanoate ⇌ H+ + NADPH + Malonyl-CoA | cytosol | 1.2.1.18 | NP_415903.4 | -

Genes: NP_415903.4, NP_417606.1

Subsystem: myo-inositol degradation I